Murein Recycling in Bacteroides pyogenes JCM 10003
Subsystem of EMBL GEMs Bacteroides pyogenes JCM 10003, a genome-scale metabolic model of Bacteroides pyogenes JCM 10003. It holds 24 reactions and 12 genes.
The model file names no subsystems; reactions are grouped by the subsystem or pathway that their identifiers have in BiGG, VMH, KEGG or MetaCyc, so a group may be only a fragment of its pathway.

1. D-alanine-D-alanine dipeptidase, EC 3.4.13.22
   D-Alanyl-D-alanine + H2O → 2 D-Alanine  (cytosol)
   Genes: WP_081724011.1

2. Murein D,D-endopeptidase (murein5px4p) (periplasm)
   H2O + Two disacharide linked murein units, pentapeptide crosslinked tetrapeptide (A2pm->D-ala) (middle of chain) → Two linked disacharide pentapeptide and tetrapeptide murein units (uncrosslinked, middle of chain)  (periplasm)

3. Murein L,D-endopeptidase (murein3px3p) (periplasm)
   H2O + Two disacharide linked murein units, tripeptide crosslinked tripeptide (A2pm->A2pm) (middle of chain) → Two linked disacharide tripeptide murein units (uncrosslinked, middle of chain)  (periplasm)
   Genes: WP_021645398.1 or WP_021647176.1 or WP_021647374.1 or WP_034543055.1 or WP_034543280.1 or WP_034543504.1

4. Murein lytic transglycosylase (murein3p3p) (periplasm)
   Two linked disacharide tripeptide murein units (uncrosslinked, middle of chain) → 2 N-Acetyl-D-glucosamine(anhydrous)N-Acetylmuramyl-tripeptide  (periplasm)
   Genes: WP_021645041.1 or WP_021647079.1

5. N-Acetyl-D-glucosamine(anhydrous)N-Acetylmuramyl-tripeptide amidase (periplasm)
   N-Acetyl-D-glucosamine(anhydrous)N-Acetylmuramyl-tripeptide + H2O → L-alanine-D-glutamate-meso-2,6-diaminoheptanedioate + N-Acetyl-D-glucosamine(anhydrous)N-Acetylmuramic acid  (periplasm)
   Genes: WP_034542850.1

6. Tripeptide (LalaDgluMdap) transport via ABC system (periplasm)
   ATP [cytosol] + H2O [cytosol] + L-alanine-D-glutamate-meso-2,6-diaminoheptanedioate [periplasm] → L-alanine-D-glutamate-meso-2,6-diaminoheptanedioate [cytosol] + ADP [cytosol] + H+ [cytosol] + Phosphate [cytosol]

7. UDP-N-acetylmuramate:L-alanyl-gamma-D-glutamyl-meso-diaminopimelate ligase
   L-alanine-D-glutamate-meso-2,6-diaminoheptanedioate + ATP + UDP-N-acetylmuramate → ADP + H+ + Phosphate + UDP-N-acetylmuramoyl-L-alanyl-D-gamma-glutamyl-meso-2,6-diaminopimelate  (cytosol)

8. GlcNAc-anhMurNAc transport in via proton symport (periplasm)
   N-Acetyl-D-glucosamine(anhydrous)N-Acetylmuramic acid [periplasm] + H+ [periplasm] → N-Acetyl-D-glucosamine(anhydrous)N-Acetylmuramic acid [cytosol] + H+ [cytosol]
   Genes: WP_034542673.1

9. N-Acetyl-D-glucosamine(anhydrous)N-Acetylmuramyl beta -1,4-N-acetylglucosaminidase
   N-Acetyl-D-glucosamine(anhydrous)N-Acetylmuramic acid + H2O → N-Acetyl-D-glucosamine + 1,6-anhydrous-N-Acetylmuramate  (cytosol)

10. N-acetylglucosamine kinase, EC 2.7.1.59
   N-Acetyl-D-glucosamine + ATP → N-Acetyl-D-glucosamine 6-phosphate + ADP + H+  (cytosol)

11. 1,6-anhydrous-N-Acetylmuramate kinase
   1,6-anhydrous-N-Acetylmuramate + ATP + H2O → N-acetylmuramate 6-phosphate + ADP + H+  (cytosol)

12. GlcNAc-anhMurNAc tripeptide transport in via proton symport (periplasm)
   N-Acetyl-D-glucosamine(anhydrous)N-Acetylmuramyl-tripeptide [periplasm] + H+ [periplasm] → N-Acetyl-D-glucosamine(anhydrous)N-Acetylmuramyl-tripeptide [cytosol] + H+ [cytosol]
   Genes: WP_034542673.1

13. N-Acetyl-D-glucosamine(anhydrous)N-Acetylmuramyl-tripeptide amidase
   N-Acetyl-D-glucosamine(anhydrous)N-Acetylmuramyl-tripeptide + H2O → L-alanine-D-glutamate-meso-2,6-diaminoheptanedioate + N-Acetyl-D-glucosamine(anhydrous)N-Acetylmuramic acid  (cytosol)
   Genes: WP_034542850.1

14. Murein L,D-endopeptidase (murein5px3p) (periplasm)
   H2O + Two disacharide linked murein units, pentapeptide corsslinked tripeptide (A2pm->A2pm) (middle of chain) → Two linked disacharide pentapeptide and tripeptide murein units (uncrosslinked, middle of chain)  (periplasm)
   Genes: WP_021645398.1 or WP_021647176.1 or WP_021647374.1 or WP_034543055.1 or WP_034543280.1 or WP_034543504.1

15. Murein lytic transglycosylase (murein4p4p) (periplasm)
   Two linked disacharide tetrapeptide murein units (uncrosslinked, middle of chain) → 2 N-Acetyl-D-glucosamine(anhydrous)N-Acetylmuramyl-tetrapeptide  (periplasm)
   Genes: WP_021645041.1 or WP_021647079.1

16. GlcNAc-anhMurNAc tetrapeptide transport in via proton symport (periplasm)
   N-Acetyl-D-glucosamine(anhydrous)N-Acetylmuramyl-tetrapeptide [periplasm] + H+ [periplasm] → N-Acetyl-D-glucosamine(anhydrous)N-Acetylmuramyl-tetrapeptide [cytosol] + H+ [cytosol]
   Genes: WP_034542673.1

17. N-Acetyl-D-glucosamine(anhydrous)N-Acetylmuramyl-tetrapeptide amidase
   N-Acetyl-D-glucosamine(anhydrous)N-Acetylmuramyl-tetrapeptide + H2O → L-alanine-D-glutamate-meso-2,6-diaminoheptanedioate-D-alanine + N-Acetyl-D-glucosamine(anhydrous)N-Acetylmuramic acid  (cytosol)
   Genes: WP_034542850.1

18. Tetrapeptide L,D-carboxypeptidase
   L-alanine-D-glutamate-meso-2,6-diaminoheptanedioate-D-alanine + H2O → L-alanine-D-glutamate-meso-2,6-diaminoheptanedioate + D-Alanine  (cytosol)
   Genes: WP_034543493.1

19. N-Acetyl-D-glucosamine(anhydrous)N-Acetylmuramyl-tetrapeptide L,D-carboxypeptidase
   N-Acetyl-D-glucosamine(anhydrous)N-Acetylmuramyl-tetrapeptide + H2O → D-Alanine + N-Acetyl-D-glucosamine(anhydrous)N-Acetylmuramyl-tripeptide  (cytosol)
   Genes: WP_034543493.1

20. N-Acetyl-D-glucosamine(anhydrous)N-Acetylmuramyl-tetrapeptide beta -1,4-N-acetylglucosaminidase
   N-Acetyl-D-glucosamine(anhydrous)N-Acetylmuramyl-tetrapeptide + H2O → N-Acetyl-D-glucosamine + 1,6-anhydrous-N-Acetylmuramyl-tetrapeptide  (cytosol)

21. Anhydrous-N-Acetylmuramyl-tetrapeptide amidase
   1,6-anhydrous-N-Acetylmuramyl-tetrapeptide + H2O → L-alanine-D-glutamate-meso-2,6-diaminoheptanedioate-D-alanine + 1,6-anhydrous-N-Acetylmuramate  (cytosol)
   Genes: WP_034542850.1

22. Anhydrous-N-Acetylmuramyl-tetrapeptide L,D-carboxypeptidase
   1,6-anhydrous-N-Acetylmuramyl-tetrapeptide + H2O → D-Alanine + 1,6-anhydrous-N-Acetylmuramyl-tripeptide  (cytosol)
   Genes: WP_034543493.1

23. Anhydrous-N-Acetylmuramyl-tripeptide amidase
   1,6-anhydrous-N-Acetylmuramyl-tripeptide + H2O → L-alanine-D-glutamate-meso-2,6-diaminoheptanedioate + 1,6-anhydrous-N-Acetylmuramate  (cytosol)
   Genes: WP_034542850.1

24. Murein lytic transglycosylase (murein4p3p) (periplasm)
   Two linked disacharide tetrapeptide and tripeptide murein units (uncrosslinked, middle of chain) → N-Acetyl-D-glucosamine(anhydrous)N-Acetylmuramyl-tripeptide + N-Acetyl-D-glucosamine(anhydrous)N-Acetylmuramyl-tetrapeptide  (periplasm)
   Genes: WP_021645041.1 or WP_021647079.1

Genes: WP_034543493.1, WP_034542850.1, WP_034542673.1, WP_081724011.1, WP_021645398.1, WP_021647176.1, WP_021647374.1, WP_034543055.1, WP_034543280.1, WP_034543504.1, WP_021645041.1, WP_021647079.1